Pantothenate and CoA biosynthesis in Lactiplantibacillus plantarum
Subsystem of Lactobacillus plantarum strain RI-512 (Tjmoutinho/Lactobacillus), a genome-scale metabolic model of Lactiplantibacillus plantarum. It holds 11 reactions and 8 genes.
The model file names no subsystems; reactions are grouped by the subsystem or pathway that their identifiers have in BiGG, VMH, KEGG or MetaCyc, so a group may be only a fragment of its pathway.

1. ATP:pantothenate 4'-phosphotransferase (rxn12510_c), EC 2.7.1.33
   ATP + PAN <-> ADP + H+ + 4-phosphopantothenate  (cytosol)
   Genes: 1590_._375_._peg_._659 or 1590_._375_._peg_._659

2. (R)-4'-Phosphopantothenate:L-cysteine ligase (rxn09177_c), EC 6.3.2.5
   CTP + L-Cysteine + 4-phosphopantothenate -> PPi + CMP + 2 H+ + (R)-4'-Phosphopantothenoyl-L-cysteine  (cytosol)
   Genes: 1590_._375_._peg_._1224

3. ATP:pantothenate 4'-phosphotransferase (rxn03047_c), EC 2.7.1.33
   ATP + N-Pantothenoylcysteine <-> ADP + H+ + (R)-4'-Phosphopantothenoyl-L-cysteine  (cytosol)
   Genes: 1590_._375_._peg_._659

4. N-[(R)-4'-Phosphopantothenoyl]-L-cysteine carboxy-lyase (rxn02341_c), EC 4.1.1.36
   H+ + (R)-4'-Phosphopantothenoyl-L-cysteine -> CO2 + Phosphopantetheine  (cytosol)
   Genes: 1590_._375_._peg_._1224 and 1590_._375_._peg_._1224

5. ATP:pantetheine-4'-phosphate adenylyltransferase (rxn02175_c), EC 2.7.7.3
   ATP + Phosphopantetheine <-> PPi + Dephospho-CoA  (cytosol)
   Genes: 1590_._375_._peg_._2281

6. ATP:dephospho-CoA 3'-phosphotransferase (rxn00100_c), EC 2.7.1.24
   ATP + Dephospho-CoA -> ADP + CoA + H+  (cytosol)
   Genes: 1590_._375_._peg_._654

7. ATP:pantothenate 4'-phosphotransferase (rxn02128_c), EC 2.7.1.33, 2.7.1.34
   ATP + Pantetheine <-> ADP + H+ + Phosphopantetheine  (cytosol)
   Genes: 1590_._375_._peg_._659

8. (R)-4'-Phosphopantothenate:L-cysteine ligase (rxn12512_c), EC 6.3.2.5, 6.3.2.51
   ATP + L-Cysteine + 4-phosphopantothenate -> PPi + AMP + 2 H+ + (R)-4'-Phosphopantothenoyl-L-cysteine  (cytosol)
   Genes: 1590_._375_._peg_._1224

9. (R)-Pantoate:NADP+ 2-oxidoreductase (rxn01790_c), EC 1.1.1.169
   NADP + Pantoate <-> NADPH + H+ + 2-Dehydropantoate  (cytosol)
   Genes: (1590_._375_._peg_._1756 or 1590_._375_._peg_._471 or 1590_._375_._peg_._637) or (1590_._375_._peg_._1756 or 1590_._375_._peg_._471 or 1590_._375_._peg_._637)

10. 5,10-Methylenetetrahydrofolate:3-methyl-2-oxobutanoate hydroxymethyltransferase (rxn00912_c), EC 2.1.2.11
   H2O + 3-Methyl-2-oxobutanoate + 5-10-Methylenetetrahydrofolate <-> Tetrahydrofolate + 2-Dehydropantoate  (cytosol)
   Genes: 1590_._375_._peg_._2202

11. CoA:apo-[acyl-carrier-protein] pantetheinephosphotransferase (rxn06023_c), EC 2.7.8.-, 2.7.8.7
   CoA + apo-ACP -> Adenosine 3-5-bisphosphate + ACP  (cytosol)